One subsystem of AGORA2 Escherichia coli DEC10C, a genome-scale metabolic model of Escherichia coli DEC10C, version 2.01: 192 reactions and 70 genes (part 2 of 2).

reaction | equation | compartment | EC | gene rule | PMID
isoheptadecanoyl-phosphatidylserine decarboxylase | proton + Phosphatidylserine (15-methyl-hexadecanoyl, iso-C17) -> Carbon dioxide + Phosphatidylethanolamine (15-methyl-hexadecanoyl, iso-C17) | cytosol | 4.1.1.65 | BD55_RS28450 | -
N-Acyl-L-amino-acid amidohydrolase | N-Acyl-L-amino acid + Water <-> R total + proton + L-2-Amino acid | cytosol | - | WP_001277802.1 | -
6-carboxyhexanoate-CoA ligase | ATP + Coenzyme A + Pimelate -> AMP + Pimeloyl-CoA + Diphosphate | cytosol | 6.2.1.14 | - | -
diacylglycerol kinase (n-C12:0) | 1,2-Diacyl-sn-glycerol (didodecanoyl, n-C12:0) + ATP -> ADP + proton + 1,2-didodecanoyl-sn-glycerol 3-phosphate | cytosol | 2.7.1.107 | WP_000002907.1 or BD55_RS27510 or BD55_RS07865 or WP_000024297.1 | -
CDP-diacylglycerol synthetase (n-C12:0) | CTP + proton + 1,2-didodecanoyl-sn-glycerol 3-phosphate -> CDP-1,2-didodecanoylglycerol + Diphosphate | cytosol | 2.7.7.41 | WP_000922446.1 or BD55_RS11565 or BD55_RS01875 | -
CDP-Diacylglycerol pyrophostatase (n-C12:0) | CDP-1,2-didodecanoylglycerol + Water -> CMP + 2 proton + 1,2-didodecanoyl-sn-glycerol 3-phosphate | cytosol | 3.6.1.26 | BD55_RS25075 | -
Phosphatidylserine syntase (n-C12:0) | CDP-1,2-didodecanoylglycerol + L-serine -> CMP + proton + phosphatidylserine (didodecanoyl, n-C12:0) | cytosol | 2.7.8.8 | BD55_RS19565 | -
Phosphatidylserine decarboxylase (n-C12:0) | proton + phosphatidylserine (didodecanoyl, n-C12:0) -> Carbon dioxide + phosphatidylethanolamine (didodecanoyl, n-C12:0) | cytosol | 4.1.1.65 | BD55_RS28450 | -
diacylglycerol kinase (n-C14:0) | 1,2-Diacyl-sn-glycerol (ditetradecanoyl, n-C14:0) + ATP -> ADP + proton + 1,2-ditetradecanoyl-sn-glycerol 3-phosphate | cytosol | 2.7.1.107 | WP_000024297.1 or WP_000002907.1 or BD55_RS27510 or BD55_RS07865 | -
CDP-diacylglycerol synthetase (n-C14:0) | CTP + proton + 1,2-ditetradecanoyl-sn-glycerol 3-phosphate -> CDP-1,2-ditetradecanoylglycerol + Diphosphate | cytosol | 2.7.7.41 | WP_000922446.1 or BD55_RS11565 or BD55_RS01875 | -
CDP-Diacylglycerol pyrophostatase (n-C14:0) | CDP-1,2-ditetradecanoylglycerol + Water -> CMP + 2 proton + 1,2-ditetradecanoyl-sn-glycerol 3-phosphate | cytosol | 3.6.1.26 | BD55_RS25075 | -
Phosphatidylserine syntase (n-C14:0) | CDP-1,2-ditetradecanoylglycerol + L-serine -> CMP + proton + phosphatidylserine (ditetradecanoyl, n-C14:0) | cytosol | 2.7.8.8 | BD55_RS19565 | -
Phosphatidylserine decarboxylase (n-C14:0) | proton + phosphatidylserine (ditetradecanoyl, n-C14:0) -> Carbon dioxide + phosphatidylethanolamine (ditetradecanoyl, n-C14:0) | cytosol | 4.1.1.65 | BD55_RS28450 | -
diacylglycerol kinase (n-C14:1) | 1,2-Diacyl-sn-glycerol (ditetradec-7-enoyl, n-C14:1) + ATP -> ADP + proton + 1,2-ditetradec-7-enoyl-sn-glycerol 3-phosphate | cytosol | 2.7.1.107 | WP_000024297.1 or BD55_RS07865 or WP_000002907.1 or BD55_RS27510 | -
CDP-diacylglycerol synthetase (n-C14:1) | CTP + proton + 1,2-ditetradec-7-enoyl-sn-glycerol 3-phosphate -> CDP-1,2-ditetradec-7-enoylglycerol + Diphosphate | cytosol | 2.7.7.41 | BD55_RS11565 or BD55_RS01875 or WP_000922446.1 | -
CDP-Diacylglycerol pyrophostatase (n-C14:1) | CDP-1,2-ditetradec-7-enoylglycerol + Water -> CMP + 2 proton + 1,2-ditetradec-7-enoyl-sn-glycerol 3-phosphate | cytosol | 3.6.1.26 | BD55_RS25075 | -
Phosphatidylserine syntase (n-C14:1) | CDP-1,2-ditetradec-7-enoylglycerol + L-serine -> CMP + proton + phosphatidylserine (ditetradec-7-enoyl, n-C14:1) | cytosol | 2.7.8.8 | BD55_RS19565 | -
Phosphatidylserine decarboxylase (n-C14:1) | proton + phosphatidylserine (ditetradec-7-enoyl, n-C14:1) -> Carbon dioxide + phosphatidylethanolamine (ditetradec-7-enoyl, n-C14:1) | cytosol | 4.1.1.65 | BD55_RS28450 | -
diacylglycerol kinase (n-C16:0) | 1,2-Diacyl-sn-glycerol (dihexadecanoyl, n-C16:0) + ATP -> ADP + proton + 1,2-dihexadecanoyl-sn-glycerol 3-phosphate | cytosol | 2.7.1.107 | WP_000024297.1 or WP_000002907.1 or BD55_RS27510 or BD55_RS07865 | -
CDP-diacylglycerol synthetase (n-C16:0) | CTP + proton + 1,2-dihexadecanoyl-sn-glycerol 3-phosphate -> CDP-1,2-dihexadecanoylglycerol + Diphosphate | cytosol | 2.7.7.41 | WP_000922446.1 or BD55_RS11565 or BD55_RS01875 | -
CDP-Diacylglycerol pyrophostatase (n-C16:0) | CDP-1,2-dihexadecanoylglycerol + Water -> CMP + 2 proton + 1,2-dihexadecanoyl-sn-glycerol 3-phosphate | cytosol | 3.6.1.26 | BD55_RS25075 | -
Phosphatidylserine syntase (n-C16:0) | CDP-1,2-dihexadecanoylglycerol + L-serine -> CMP + proton + phosphatidylserine (dihexadecanoyl, n-C16:0) | cytosol | 2.7.8.8 | BD55_RS19565 | -
Phosphatidylserine decarboxylase (n-C16:0) | proton + phosphatidylserine (dihexadecanoyl, n-C16:0) -> Carbon dioxide + phosphatidylethanolamine (dihexadecanoyl, n-C16:0) | cytosol | 4.1.1.65 | BD55_RS28450 | -
diacylglycerol kinase (n-C16:1) | 1,2-Diacyl-sn-glycerol (dihexadec-9-enoyl, n-C16:1) + ATP -> ADP + proton + 1,2-dihexadec-9-enoyl-sn-glycerol 3-phosphate | cytosol | 2.7.1.107 | WP_000002907.1 or BD55_RS27510 or BD55_RS07865 or WP_000024297.1 | -
CDP-diacylglycerol synthetase (n-C16:1) | CTP + proton + 1,2-dihexadec-9-enoyl-sn-glycerol 3-phosphate -> CDP-1,2-dihexadec-9-enoylglycerol + Diphosphate | cytosol | 2.7.7.41 | WP_000922446.1 or BD55_RS11565 or BD55_RS01875 | -
CDP-Diacylglycerol pyrophostatase (n-C16:1) | CDP-1,2-dihexadec-9-enoylglycerol + Water -> CMP + 2 proton + 1,2-dihexadec-9-enoyl-sn-glycerol 3-phosphate | cytosol | 3.6.1.26 | BD55_RS25075 | -
Phosphatidylserine syntase (n-C16:1) | CDP-1,2-dihexadec-9-enoylglycerol + L-serine -> CMP + proton + phosphatidylserine (dihexadec-9-enoyl, n-C16:1) | cytosol | 2.7.8.8 | BD55_RS19565 | -
Phosphatidylserine decarboxylase (n-C16:1) | proton + phosphatidylserine (dihexadec-9-enoyl, n-C16:1) -> Carbon dioxide + phosphatidylethanolamine (dihexadec-9enoyl, n-C16:1) | cytosol | 4.1.1.65 | BD55_RS28450 | -
diacylglycerol kinase (n-C18:0) | 1,2-Diacyl-sn-glycerol (dioctadecanoyl, n-C18:0) + ATP -> ADP + proton + 1,2-dioctadecanoyl-sn-glycerol 3-phosphate | cytosol | 2.7.1.107 | BD55_RS07865 or BD55_RS27510 or WP_000002907.1 or WP_000024297.1 | -
diacylglycerol kinase (n-C18:1) | 1,2-Diacyl-sn-glycerol (dioctadec-11-enoyl, n-C18:1) + ATP -> ADP + proton + 1,2-dioctadec-11-enoyl-sn-glycerol 3-phosphate | cytosol | 2.7.1.107 | WP_000024297.1 or WP_000002907.1 or BD55_RS27510 or BD55_RS07865 | -
CDP-diacylglycerol synthetase (n-C18:1) | CTP + proton + 1,2-dioctadec-11-enoyl-sn-glycerol 3-phosphate -> CDP-1,2-dioctadec-11-enoylglycerol + Diphosphate | cytosol | 2.7.7.41 | WP_000922446.1 or BD55_RS11565 or BD55_RS01875 | -
CDP-Diacylglycerol pyrophostatase (n-C18:1) | CDP-1,2-dioctadec-11-enoylglycerol + Water -> CMP + 2 proton + 1,2-dioctadec-11-enoyl-sn-glycerol 3-phosphate | cytosol | 3.6.1.26 | BD55_RS25075 | -
Phosphatidylserine syntase (n-C18:1) | CDP-1,2-dioctadec-11-enoylglycerol + L-serine -> CMP + proton + phosphatidylserine (dioctadec-11-enoyl, n-C18:1) | cytosol | 2.7.8.8 | BD55_RS19565 | -
Phosphatidylserine decarboxylase (n-C18:1) | proton + phosphatidylserine (dioctadec-11-enoyl, n-C18:1) -> Carbon dioxide + phosphatidylethanolamine (dioctadec-11-enoyl, n-C18:1) | cytosol | 4.1.1.65 | BD55_RS28450 | -
Ethanolamine-Phosphate Cytidylyltransferase | (2-Aminoethyl)phosphonate + CTP + proton -> CMP-2-aminoethylphosphonate + Diphosphate | cytosol | 2.7.7.14 | BD55_RS05050 | -
Glycerophosphodiester Phosphodiesterase (Glycerophosphocholine) | sn-Glycero-3-phosphocholine + Water -> Choline + Glycerol 3-phosphate + proton | cytosol | 3.1.4.2, 3.1.4.46 | (BD55_RS24345 or WP_000073591.1 or WP_000779084.1) or BD55_RS17470 | -
Choline dehydrogenase (NADP) | Choline + Nicotinamide adenine dinucleotide phosphate <-> betaine aldehyde + proton + Nicotinamide adenine dinucleotide phosphate - reduced | cytosol | - | BD55_RS10410 or BD55_RS26855 or BD55_RS03245 or WP_000737339.1 or BD55_RS11930 or BD55_RS17060 | -
Phosphatidylcholine:Sterol O-Acyltransferase | cholesterol + Phosphatidylcholine -> lysophosphatidylcholine + cholesterol ester | cytosol | 2.3.1.43 | WP_000118840.1 or WP_000524974.1 or BD55_RS06145 | -
Lysolecithin 2,3-acylmutase | 2-Acyl-Sn-Glycero-3-Phosphocholine <-> lysophosphatidylcholine | cytosol | - | BD55_RS23080 or WP_000071134.1 | -
anteisoheptadecanoyl-Diacylglycerol kinase | 1,2-Dianteisoheptadecanoyl-sn-glycerol + ATP -> ADP + proton + 1,2-dianteisoheptadecanoyl-sn-glycerol 3-phosphate (14-methyl-hexadecanoyl, anteiso-C17) | cytosol | 2.7.1.107 | BD55_RS07865 or BD55_RS27510 or WP_000002907.1 or WP_000024297.1 | -
anteisopentadecanoyl-Diacylglycerol kinase | 1,2-Dianteisopentadecanoyl-sn-glycerol + ATP -> ADP + proton + 1,2-dianteisopentadecanoyl-sn-glycerol 3-phosphate (12-methyl-tetradecanoyl, anteiso-C15) | cytosol | 2.7.1.107 | WP_000024297.1 or WP_000002907.1 or BD55_RS27510 or BD55_RS07865 | -
anteisopentadecanoyl-phosphatidate cytidylyltransferase | CTP + proton + 1,2-dianteisopentadecanoyl-sn-glycerol 3-phosphate (12-methyl-tetradecanoyl, anteiso-C15) -> CDP-1,2-dianteisopentadecanoylglycerol (12-methyl-tetradecanoyl, anteiso-C15) + Diphosphate | cytosol | 2.7.7.41 | WP_000922446.1 or BD55_RS11565 or BD55_RS01875 | -
anteisopentadecanoyl-CDPdiacylglycerol-serine O-phosphatidyltransferase | CDP-1,2-dianteisopentadecanoylglycerol (12-methyl-tetradecanoyl, anteiso-C15) + L-serine -> CMP + proton + Phosphatidylserine (12-methyl-tetradecanoyl, anteiso-C15) | cytosol | 2.7.8.8 | BD55_RS19565 | -
anteisopentadecanoyl-phosphatidylserine decarboxylase | proton + Phosphatidylserine (12-methyl-tetradecanoyl, anteiso-C15) -> Carbon dioxide + Phosphatidylethanolamine (12-methyl-tetradecanoyl, anteiso-C15) | cytosol | 4.1.1.65 | BD55_RS28450 | -
isoheptadecanoyl-Diacylglycerol kinase | 1,2-Diisoheptadecanoyl-sn-glycerol + ATP -> ADP + proton + 1,2-diisoheptadecanoyl-sn-glycerol 3-phosphate (15-methyl-hexadecanoyl, iso-C17) | cytosol | 2.7.1.107 | BD55_RS07865 or WP_000002907.1 or BD55_RS27510 or WP_000024297.1 | -
isohexadecanoyl-Diacylglycerol kinase | 1,2-Diisohexadecanoyl-sn-glycerol + ATP -> ADP + proton + 1,2-diisohexadecanoyl-sn-glycerol 3-phosphate (14-methyl-pentadecanoyl, iso-C16) | cytosol | 2.7.1.107 | BD55_RS07865 or BD55_RS27510 or WP_000002907.1 or WP_000024297.1 | -
isohexadecanoyl-phosphatidate cytidylyltransferase | CTP + proton + 1,2-diisohexadecanoyl-sn-glycerol 3-phosphate (14-methyl-pentadecanoyl, iso-C16) -> CDP-1,2-diisohexadecanoylglycerol (14-methyl-pentadecanoyl, iso-C16) + Diphosphate | cytosol | 2.7.7.41 | WP_000922446.1 or BD55_RS11565 or BD55_RS01875 | -
isohexadecanoyl-CDPdiacylglycerol-serine O-phosphatidyltransferase | CDP-1,2-diisohexadecanoylglycerol (14-methyl-pentadecanoyl, iso-C16) + L-serine -> CMP + proton + Phosphatidylserine (14-methyl-pentadecanoyl, iso-C16) | cytosol | 2.7.8.8 | BD55_RS19565 | -
isohexadecanoyl-phosphatidylserine decarboxylase | proton + Phosphatidylserine (14-methyl-pentadecanoyl, iso-C16) -> Carbon dioxide + Phosphatidylethanolamine (14-methyl-pentadecanoyl, iso-C16) | cytosol | 4.1.1.65 | BD55_RS28450 | -
isopentadecanoyl-Diacylglycerol kinase | 1,2-Diisopentadecanoyl-sn-glycerol + ATP -> ADP + proton + 1,2-diisopentadecanoyl-sn-glycerol 3-phosphate (13-methyl-tetradecanoyl, iso-C15) | cytosol | 2.7.1.107 | BD55_RS07865 or BD55_RS27510 or WP_000002907.1 or WP_000024297.1 | -
isopentadecanoyl-phosphatidate cytidylyltransferase | CTP + proton + 1,2-diisopentadecanoyl-sn-glycerol 3-phosphate (13-methyl-tetradecanoyl, iso-C15) -> CDP-1,2-diisopentadecanoylglycerol (13-methyl-tetradecanoyl, iso-C15) + Diphosphate | cytosol | 2.7.7.41 | BD55_RS11565 or BD55_RS01875 or WP_000922446.1 | -
isopentadecanoyl-CDPdiacylglycerol-serine O-phosphatidyltransferase | CDP-1,2-diisopentadecanoylglycerol (13-methyl-tetradecanoyl, iso-C15) + L-serine -> CMP + proton + Phosphatidylserine (13-methyl-tetradecanoyl, iso-C15) | cytosol | 2.7.8.8 | BD55_RS19565 | -
isopentadecanoyl-phosphatidylserine decarboxylase | proton + Phosphatidylserine (13-methyl-tetradecanoyl, iso-C15) -> Carbon dioxide + Phosphatidylethanolamine (13-methyl-tetradecanoyl, iso-C15) | cytosol | 4.1.1.65 | BD55_RS28450 | -
isotetradecanoyl-Diacylglycerol kinase | 1,2-Diisotetradecanoyl-sn-glycerol + ATP -> ADP + proton + 1,2-diisotetradecanoyl-sn-glycerol 3-phosphate (12-methyl-tridecanoyl, iso-C14) | cytosol | 2.7.1.107 | WP_000002907.1 or BD55_RS27510 or BD55_RS07865 or WP_000024297.1 | -
isotetradecanoyl-phosphatidate cytidylyltransferase | CTP + proton + 1,2-diisotetradecanoyl-sn-glycerol 3-phosphate (12-methyl-tridecanoyl, iso-C14) -> CDP-1,2-diisotetradecanoylglycerol (12-methyl-tridecanoyl, iso-C14) + Diphosphate | cytosol | 2.7.7.41 | WP_000922446.1 or BD55_RS01875 or BD55_RS11565 | -
isotetradecanoyl-CDPdiacylglycerol-serine O-phosphatidyltransferase | CDP-1,2-diisotetradecanoylglycerol (12-methyl-tridecanoyl, iso-C14) + L-serine -> CMP + proton + Phosphatidylserine (12-methyl-tridecanoyl, iso-C14) | cytosol | 2.7.8.8 | BD55_RS19565 | -
isotetradecanoyl-phosphatidylserine decarboxylase | proton + Phosphatidylserine (12-methyl-tridecanoyl, iso-C14) -> Carbon dioxide + Phosphatidylethanolamine (12-methyl-tridecanoyl, iso-C14) | cytosol | 4.1.1.65 | BD55_RS28450 | -
Lysophospholipase L1 (2-acylglycerophosphoethanolamine, n-C12:0) | 1-Acyl-sn-glycero-3-phosphoethanolamine (n-C12:0) + Water -> laurate + sn-Glycero-3-phosphoethanolamine + proton | cytosol | 3.1.1.5 | BD55_RS02410 or WP_000487654.1 | -
Glycerophosphodiester phosphodiesterase (Glycerophosphoethanolamine) | sn-Glycero-3-phosphoethanolamine + Water -> Ethanolamine + Glycerol 3-phosphate + proton | cytosol | 3.1.4.46 | (WP_000073591.1 or WP_000779084.1 or BD55_RS24345) or BD55_RS17470 | -
Lysophospholipase L1 (2-acylglycerophosphoethanolamine, n-C14:0) | 1-Acyl-sn-glycero-3-phosphoethanolamine (n-C14:0) + Water -> sn-Glycero-3-phosphoethanolamine + proton + tetradecanoate (n-C14:0) | cytosol | 3.1.1.5 | WP_000487654.1 or BD55_RS02410 | -
Lysophospholipase L1 (2-acylglycerophosphoethanolamine, n-C14:1) | 1-Acyl-sn-glycero-3-phosphoethanolamine (n-C14:1) + Water -> sn-Glycero-3-phosphoethanolamine + proton + tetradecenoate (n-C14:1) | cytosol | 3.1.1.5 | BD55_RS02410 or WP_000487654.1 | -
Lysophospholipase L1 (2-acylglycerophosphoethanolamine, n-C16:0) | 1-Acyl-sn-glycero-3-phosphoethanolamine (n-C16:0) + Water -> sn-Glycero-3-phosphoethanolamine + proton + Hexadecanoate (n-C16:0) | cytosol | 3.1.1.5 | BD55_RS02410 or WP_000487654.1 | -
Lysophospholipase L1 (2-acylglycerophosphoethanolamine, n-C16:1) | 1-Acyl-sn-glycero-3-phosphoethanolamine (n-C16:1) + Water -> sn-Glycero-3-phosphoethanolamine + proton + Hexadecenoate (n-C16:1) | cytosol | 3.1.1.5 | BD55_RS02410 or WP_000487654.1 | -
Lysophospholipase L1 (2-acylglycerophosphoethanolamine, n-C18:0) | 1-Acyl-sn-glycero-3-phosphoethanolamine (n-C18:0) + Water -> sn-Glycero-3-phosphoethanolamine + proton + octadecanoate (n-C18:0) | cytosol | 3.1.1.5 | BD55_RS02410 or WP_000487654.1 | -
Lysophospholipase L1 (2-acylglycerophosphoethanolamine, n-C18:1) | 1-Acyl-sn-glycero-3-phosphoethanolamine (n-C18:1) + Water -> sn-Glycero-3-phosphoethanolamine + proton + octadecenoate (n-C18:1) | cytosol | 3.1.1.5 | BD55_RS02410 or WP_000487654.1 | -
Lysophospholipase L1 (2-acylglycerophosphoglycerol, n-C12:0) | 1-Acyl-sn-glycero-3-phosphoglycerol (n-C12:0) + Water -> laurate + Glycerophosphoglycerol + proton | cytosol | 3.1.1.5 | BD55_RS02410 or WP_000487654.1 | -
Glycerophosphodiester phosphodiesterase (Glycerophosphoglycerol) | Glycerophosphoglycerol + Water -> Glycerol 3-phosphate + Glycerol + proton | cytosol | 3.1.4.46 | (WP_000779084.1 or WP_000073591.1 or BD55_RS24345) or BD55_RS17470 | -
Lysophospholipase L1 (2-acylglycerophosphoglycerol, n-C14:0) | 1-Acyl-sn-glycero-3-phosphoglycerol (n-C14:0) + Water -> Glycerophosphoglycerol + proton + tetradecanoate (n-C14:0) | cytosol | 3.1.1.5 | WP_000487654.1 or BD55_RS02410 | -
Lysophospholipase L1 (2-acylglycerophosphoglycerol, n-C14:1) | 1-Acyl-sn-glycero-3-phosphoglycerol (n-C14:1) + Water -> Glycerophosphoglycerol + proton + tetradecenoate (n-C14:1) | cytosol | 3.1.1.5 | BD55_RS02410 or WP_000487654.1 | -
Lysophospholipase L1 (2-acylglycerophosphoglycerol, n-C16:0) | 1-Acyl-sn-glycero-3-phosphoglycerol (n-C16:0) + Water -> Glycerophosphoglycerol + proton + Hexadecanoate (n-C16:0) | cytosol | 3.1.1.5 | BD55_RS02410 or WP_000487654.1 | -
Lysophospholipase L1 (2-acylglycerophosphoglycerol, n-C16:1) | 1-Acyl-sn-glycero-3-phosphoglycerol (n-C16:1) + Water -> Glycerophosphoglycerol + proton + Hexadecenoate (n-C16:1) | cytosol | 3.1.1.5 | BD55_RS02410 or WP_000487654.1 | -
Lysophospholipase L1 (2-acylglycerophosphoglycerol, n-C18:0) | 1-Acyl-sn-glycero-3-phosphoglycerol (n-C18:0) + Water -> Glycerophosphoglycerol + proton + octadecanoate (n-C18:0) | cytosol | 3.1.1.5 | WP_000487654.1 or BD55_RS02410 | -
Lysophospholipase L1 (2-acylglycerophosphoglycerol, n-C18:1) | 1-Acyl-sn-glycero-3-phosphoglycerol (n-C18:1) + Water -> Glycerophosphoglycerol + proton + octadecenoate (n-C18:1) | cytosol | 3.1.1.5 | WP_000487654.1 or BD55_RS02410 | -
Lysophospholipase L2 (2-acylglycerophosphotidate, n-C12:0) | 2-dodecanoyl-sn-glycerol 3-phosphate + Water -> laurate + Glycerol 3-phosphate + 2 proton | cytosol | 3.1.1.5 | WP_000487654.1 or BD55_RS02410 | -
Lysophospholipase L2 (2-acylglycerophosphotidate, n-C14:0) | 2-tetradecanoyl-sn-glycerol 3-phosphate + Water -> Glycerol 3-phosphate + 2 proton + tetradecanoate (n-C14:0) | cytosol | 3.1.1.5 | BD55_RS02410 or WP_000487654.1 | -
Lysophospholipase L2 (2-acylglycerophosphotidate, n-C14:1) | 2-tetradec-7-enoyl-sn-glycerol 3-phosphate + Water -> Glycerol 3-phosphate + 2 proton + tetradecenoate (n-C14:1) | cytosol | 3.1.1.5 | WP_000487654.1 or BD55_RS02410 | -
Lysophospholipase L2 (2-acylglycerophosphotidate, n-C16:0) | 2-hexadecanoyl-sn-glycerol 3-phosphate + Water -> Glycerol 3-phosphate + 2 proton + Hexadecanoate (n-C16:0) | cytosol | 3.1.1.5 | WP_000487654.1 or BD55_RS02410 | -
Lysophospholipase L2 (2-acylglycerophosphotidate, n-C16:1) | 2-hexadec-9-enoyl-sn-glycerol 3-phosphate + Water -> Glycerol 3-phosphate + 2 proton + Hexadecenoate (n-C16:1) | cytosol | 3.1.1.5 | WP_000487654.1 or BD55_RS02410 | -
Lysophospholipase L2 (2-acylglycerophosphotidate, n-C18:0) | 2-octadecanoyl-sn-glycerol 3-phosphate + Water -> Glycerol 3-phosphate + 2 proton + octadecanoate (n-C18:0) | cytosol | 3.1.1.5 | BD55_RS02410 or WP_000487654.1 | -
Lysophospholipase L2 (2-acylglycerophosphotidate, n-C18:1) | 2-octadec-11-enoyl-sn-glycerol 3-phosphate + Water -> Glycerol 3-phosphate + 2 proton + octadecenoate (n-C18:1) | cytosol | 3.1.1.5 | BD55_RS02410 or WP_000487654.1 | -
Lysophospholipase L2 (2-acylglycerophosphoethanolamine, n-C12:0) | 2-Acyl-sn-glycero-3-phosphoethanolamine (n-C12:0) + Water -> laurate + sn-Glycero-3-phosphoethanolamine + proton | cytosol | 3.1.1.5 | WP_000487654.1 or BD55_RS02410 | -
Lysophospholipase L2 (2-acylglycerophosphoethanolamine, n-C14:0) | 2-Acyl-sn-glycero-3-phosphoethanolamine (n-C14:0) + Water -> sn-Glycero-3-phosphoethanolamine + proton + tetradecanoate (n-C14:0) | cytosol | 3.1.1.5 | WP_000487654.1 or BD55_RS02410 | -
Lysophospholipase L2 (2-acylglycerophosphoethanolamine, n-C14:1) | 2-Acyl-sn-glycero-3-phosphoethanolamine (n-C14:1) + Water -> sn-Glycero-3-phosphoethanolamine + proton + tetradecenoate (n-C14:1) | cytosol | 3.1.1.5 | BD55_RS02410 or WP_000487654.1 | -
Lysophospholipase L2 (2-acylglycerophosphoethanolamine, n-C16:0) | 2-Acyl-sn-glycero-3-phosphoethanolamine (n-C16:0) + Water -> sn-Glycero-3-phosphoethanolamine + proton + Hexadecanoate (n-C16:0) | cytosol | 3.1.1.5 | BD55_RS02410 or WP_000487654.1 | -
Lysophospholipase L2 (2-acylglycerophosphoethanolamine, n-C16:1) | 2-Acyl-sn-glycero-3-phosphoethanolamine (n-C16:1) + Water -> sn-Glycero-3-phosphoethanolamine + proton + Hexadecenoate (n-C16:1) | cytosol | 3.1.1.5 | WP_000487654.1 or BD55_RS02410 | -
Lysophospholipase L2 (2-acylglycerophosphoethanolamine, n-C18:0) | 2-Acyl-sn-glycero-3-phosphoethanolamine (n-C18:0) + Water -> sn-Glycero-3-phosphoethanolamine + proton + octadecanoate (n-C18:0) | cytosol | 3.1.1.5 | WP_000487654.1 or BD55_RS02410 | -
Lysophospholipase L2 (2-acylglycerophosphoethanolamine, n-C18:1) | 2-Acyl-sn-glycero-3-phosphoethanolamine (n-C18:1) + Water -> sn-Glycero-3-phosphoethanolamine + proton + octadecenoate (n-C18:1) | cytosol | 3.1.1.5 | WP_000487654.1 or BD55_RS02410 | -
Lysophospholipase L2 (2-acylglycerophosphoglycerol, n-C12:0) | 2-Acyl-sn-glycero-3-phosphoglycerol (n-C12:0) + Water -> laurate + Glycerophosphoglycerol + proton | cytosol | 3.1.1.5 | BD55_RS02410 or WP_000487654.1 | -
Lysophospholipase L2 (2-acylglycerophosphoglycerol, n-C14:0) | 2-Acyl-sn-glycero-3-phosphoglycerol (n-C14:0) + Water -> Glycerophosphoglycerol + proton + tetradecanoate (n-C14:0) | cytosol | 3.1.1.5 | BD55_RS02410 or WP_000487654.1 | -
Lysophospholipase L2 (2-acylglycerophosphoglycerol, n-C14:1) | 2-Acyl-sn-glycero-3-phosphoglycerol (n-C14:1) + Water -> Glycerophosphoglycerol + proton + tetradecenoate (n-C14:1) | cytosol | 3.1.1.5 | BD55_RS02410 or WP_000487654.1 | -
Lysophospholipase L2 (2-acylglycerophosphoglycerol, n-C16:0) | 2-Acyl-sn-glycero-3-phosphoglycerol (n-C16:0) + Water -> Glycerophosphoglycerol + proton + Hexadecanoate (n-C16:0) | cytosol | 3.1.1.5 | WP_000487654.1 or BD55_RS02410 | -
Lysophospholipase L2 (2-acylglycerophosphoglycerol, n-C16:1) | 2-Acyl-sn-glycero-3-phosphoglycerol (n-C16:1) + Water -> Glycerophosphoglycerol + proton + Hexadecenoate (n-C16:1) | cytosol | 3.1.1.5 | WP_000487654.1 or BD55_RS02410 | -
Lysophospholipase L2 (2-acylglycerophosphoglycerol, n-C18:0) | 2-Acyl-sn-glycero-3-phosphoglycerol (n-C18:0) + Water -> Glycerophosphoglycerol + proton + octadecanoate (n-C18:0) | cytosol | 3.1.1.5 | WP_000487654.1 or BD55_RS02410 | -
Lysophospholipase L2 (2-acylglycerophosphoglycerol, n-C18:1) | 2-Acyl-sn-glycero-3-phosphoglycerol (n-C18:1) + Water -> Glycerophosphoglycerol + proton + octadecenoate (n-C18:1) | cytosol | 3.1.1.5 | WP_000487654.1 or BD55_RS02410 | -
Serine-phosphoethanolamine ethanolaminephosphohydrolase | Water + Serine phosphoethanolamine <-> O-phosphonatoethanaminium(1-) + proton + L-serine | cytosol | - | BD55_RS22295 | -
Phosphoethanolamine Cytidyltransferase | CTP + O-phosphonatoethanaminium(1-) + proton -> CDP-ethanolamine(1-) + Diphosphate | cytosol | 2.7.7.14 | BD55_RS05050 | -
Alkyl Acylglycerol Phosphoethanolamine Transferase | 1-alkyl 2-acylglycerol + CDP-ethanolamine(1-) + proton -> 1-alkyl 2-acylglycerol 3-phosphoethanolamine + CMP + Water | cytosol | - | WP_000964126.1 or BD55_RS01425 | -
S-Adenosyl-L-Methionine:Ethanolamine-Phosphate N-Methyltransferase | S-Adenosyl-L-methionine + O-phosphonatoethanaminium(1-) <-> N-methylethanolaminium phosphate(1-) + S-Adenosyl-L-homocysteine + proton | cytosol | 2.1.1.103 | WP_000139044.1 | -
CTP:N-methylethanolamine-phosphate cytidylyltransferase | N-methylethanolaminium phosphate(1-) + CTP + proton <-> CDP-N-methylethanolamine + Diphosphate | cytosol | - | WP_000246138.1 or BD55_RS20600 | -

Subsystem: Glycerophospholipid metabolism